Arnold2014_fum2_Cold_Loopless_Cyclic (HAHerrmann/FluxSamplingCol0Fum2): tricarboxylic acid cycle, glyoxylate cycle
Organism: Arabidopsis thaliana
4 reactions and 8 genes.

- Malate + NAD+ <=> Oxaloacetate + H+, proton + NADH in the mitochondrion. Mal dehydrogenase (EC 1.1.1.37), encoded by mMDH1 [AT1G53240] or MDH [AT3G47520] or mMDH2 [AT3G15020].
- H2O, water + Acetyl-Coenzyme A + Oxaloacetate => Citrate + H+, proton + CoA in the mitochondrion. Cit synthase (EC 2.3.3.1), encoded by ATCS [AT2G44350] or CSY5 [AT3G60100]. Closed in the default model.
- Citrate => H2O, water + cis-Aconitate in the mitochondrion. Aconitase dehydration (EC 4.2.1.3), encoded by ACO1 [AT4G35830] or ACO3 [AT2G05710] or ACO2 [AT4G26970]. Closed in the default model.
- H2O, water + cis-Aconitate => Isocitrate in the mitochondrion. Aconitase hydration (EC 4.2.1.3), encoded by ACO1 [AT4G35830] or ACO3 [AT2G05710] or ACO2 [AT4G26970].